BiGGr 562_53992: Metabolite Repair
Organism: Escherichia coli (genome 562.53992)
8 reactions and 2 genes.
The model file names no subsystems; reactions are grouped by the subsystem or pathway that their identifiers have in BiGG, VMH, KEGG or MetaCyc, so a group may be only a fragment of its pathway.

1. NADPHX dehydratase (NADPHXD)
   ADP(3-) + (S)-NADPHX(4-) → adenosine 5'-monophosphate(2-) + hydron + NADPH(4-) + hydrogenphosphate  (cytosol)
   Genes: MKKCJAIF_02412

2. NADPH hydratase (NADPHHR)
   water + NADPH(4-) → (R)-NADPHX(4-)  (cytosol)
   Genes: MKKCJAIF_04983

3. NADPHX epimerase (NADPHXE)
   (R)-NADPHX(4-) ⇌ (S)-NADPHX(4-)  (cytosol)
   Genes: MKKCJAIF_02412

4. NADPH hydratase (NADPHHS)
   water + NADPH(4-) → (S)-NADPHX(4-)  (cytosol)
   Genes: MKKCJAIF_04983

5. NADH hydratase (NADHHR)
   water + NADH(2-) → (R)-NADHX(2-)  (cytosol)
   Genes: MKKCJAIF_04983

6. NADHX epimerase (NADHXE)
   (S)-NADHX(2-) ⇌ (R)-NADHX(2-)  (cytosol)
   Genes: MKKCJAIF_02412

7. NADHX dehydratase (NADHXD)
   ADP(3-) + (S)-NADHX(2-) → adenosine 5'-monophosphate(2-) + hydron + NADH(2-) + hydrogenphosphate  (cytosol)
   Genes: MKKCJAIF_02412

8. NADH hydratase (NADHHS)
   water + NADH(2-) → (S)-NADHX(2-)  (cytosol)
   Genes: MKKCJAIF_04983

Genes: MKKCJAIF_02412, MKKCJAIF_04983